One subsystem of L_lactis_NZ9000 (DriesClose/Validation-PaRMMoSaHN), a genome-scale metabolic model of an organism or community that the file does not name: 24 reactions and 4 genes.

1. acetyl-CoA:oxaloacetate C-acetyltransferase (thioester-hydrolysing), EC 2.3.3.3, 2.3.3.16, 2.3.3.1, 4.1.3.7
   H2O + Acetyl-CoA + Oxaloacetate → H+ + CoA + Citrate  (cytosol)
   Genes: KDHFCO_03375

2. citrate hydroxymutase, EC 4.2.1.3, 4.2.1.4
   Citrate ⇌ Isocitrate  (cytosol)
   Genes: KDHFCO_03380

3. Isocitrate:NADP+ oxidoreductase (decarboxylating), EC 1.1.1.42
   NADP + Isocitrate → CO2 + 2-Oxoglutarate + NADPH  (cytosol)
   Genes: KDHFCO_03385

4. Isocitrate:NADP+ oxidoreductase (decarboxylating), EC 1.1.1.42
   NADP + Isocitrate ⇌ H+ + NADPH + Oxalosuccinate  (cytosol)
   Genes: KDHFCO_03385

5. oxalosuccinate carboxy-lyase (2-oxoglutarate-forming), EC 1.1.1.42
   H+ + Oxalosuccinate → CO2 + 2-Oxoglutarate  (cytosol)
   Genes: KDHFCO_03385

6. Isocitrate:NADP+ oxidoreductase, EC 1.1.1.42
   NADP + D-threo-Isocitric acid ⇌ H+ + NADPH + Oxalosuccinate  (cytosol)
   Genes: KDHFCO_03385

7. Isocitrate:NADP+ oxidoreductase, EC 1.1.1.42
   NADP + D-erythro-Isocitric acid ⇌ H+ + NADPH + Oxalosuccinate  (cytosol)
   Genes: KDHFCO_03385

8. isocitrate hydro-lyase (cis-aconitate-forming), EC 4.2.1.3, 4.2.1.4
   Isocitrate ⇌ H2O + cis-Aconitate  (cytosol)
   Genes: KDHFCO_03380

9. citrate hydro-lyase (cis-aconitate-forming), EC 4.2.1.3, 4.2.1.4
   Citrate ⇌ H2O + cis-Aconitate  (cytosol)
   Genes: KDHFCO_03380

10. isocitrate hydro-lyase (cis-aconitate-forming), EC 4.2.1.3, 4.2.1.4
   D-threo-Isocitric acid ⇌ H2O + cis-Aconitate  (cytosol)
   Genes: KDHFCO_03380

11. isocitrate hydro-lyase (cis-aconitate-forming), EC 4.2.1.3, 4.2.1.4
   D-erythro-Isocitric acid ⇌ H2O + cis-Aconitate  (cytosol)
   Genes: KDHFCO_03380

12. citrate hydroxymutase, EC 4.2.1.3, 4.2.1.4
   Citrate ⇌ D-threo-Isocitric acid  (cytosol)
   Genes: KDHFCO_03380

13. Isocitrate:NADP+ oxidoreductase (decarboxylating), EC 1.1.1.42
   NADP + D-threo-Isocitric acid → CO2 + 2-Oxoglutarate + NADPH  (cytosol)
   Genes: KDHFCO_03385

14. citrate hydroxymutase, EC 4.2.1.3, 4.2.1.4
   Citrate ⇌ D-erythro-Isocitric acid  (cytosol)
   Genes: KDHFCO_03380

15. Isocitrate:NADP+ oxidoreductase (decarboxylating), EC 1.1.1.42
   NADP + D-erythro-Isocitric acid → CO2 + 2-Oxoglutarate + NADPH  (cytosol)
   Genes: KDHFCO_03385

16. (S)-malate hydro-lyase (fumarate-forming), EC 4.2.1.2
   L-Malate ⇌ H2O + Fumarate  (cytosol)

17. fumarate reductase, EC 1.3.5.1
   Fumarate + Menaquinol 8 → Succinate + Menaquinone 8  (cytosol)
   Genes: KDHFCO_02040

18. Succinate:CoA ligase (ADP-forming), EC 6.2.1.5
   ATP + CoA + Succinate ⇌ Phosphate + ADP + Succinyl-CoA  (cytosol)

19. fumarate reductase complex (i.e. FRD, involved in anaerobic respiration, repressed in aerobic respiration), EC 1.3.5.1
   Succinate + Ubiquinone-8 → Fumarate + Ubiquinol-8  (cytosol)

20. fumarate reductase, EC 1.3.5.1
   Fumarate + 2-Demethylmenaquinol 8 → Succinate + 2-Demethylmenaquinone 8  (cytosol)
   Genes: KDHFCO_02040

21. Succinic dehydrogenase, EC 1.3.5.1
   Succinate + Ubiquinone-6 → Fumarate + Ubiquinol-6  (cytosol)

22. succinate dehydrogenase (menaquinol 7:0 proton), EC 1.3.5.1
   Fumarate [cytosol] + mql7 [extracellular space] ⇌ Succinate [cytosol] + Menaquinone 7 [extracellular space]
   Genes: KDHFCO_02040

23. succinate dehydrogenase (methylmenaquinol 7: 0proton), EC 1.3.5.1
   Fumarate [cytosol] + methymenaquinol 7 [extracellular space] → Succinate [cytosol] + methylmenaquinone 7 [extracellular space]
   Genes: KDHFCO_02040

24. Itaconate:CoA ligase (ADP-forming), EC 6.2.1.5
   H+ + ATP + CoA + Itaconate ⇌ Phosphate + ADP + Itaconyl-CoA  (cytosol)

Genes: KDHFCO_03385, KDHFCO_03375, KDHFCO_03380, KDHFCO_02040

Subsystem: TCA cycle V (2-oxoglutarate synthase)